Reactions with no subsystem in Bacillus megaterium (strain ATCC 12872 / QMB1551) (part 3 of 7)
Subsystem of Path2Models BMID000000140553, a genome-scale metabolic model of Bacillus megaterium (strain ATCC 12872 / QMB1551). It holds 934 reactions and 754 genes.

- 3 H(+) + 5'-deoxyadenosine + formate + L-methionine zwitterion + 4-amino-2-methyl-5-phosphonatomethylpyrimidine(2-) + carbon monoxide ⇌ S-adenosyl-L-methionine + 5-amino-1-(5-phosphonato-D-ribosyl)imidazol-3-ium in the intracellular. MNXR57577_i (EC 4.1.99.17), encoded by MetaCyc_GHSY_448_MONOMER.
- S-adenosyl-L-homocysteine + a protein c-terminal s-farnesyl-l-cysteine methyl ester ⇌ S-adenosyl-L-methionine + a protein c-terminal S-farnesyl-L-cysteine in the intracellular. MNXR19339_i (EC 2.1.1.100), encoded by MetaCyc_GHSY_1457_MONOMER.
- H(+) + N2-methylguanine1207 in 16S rRNA + S-adenosyl-L-homocysteine ⇌ guanine1207 in 16S rRNA + S-adenosyl-L-methionine in the intracellular. MNXR57387_i (EC 2.1.1.172), encoded by MetaCyc_GHSY_127_MONOMER.
- H(+) + S-adenosyl-L-homocysteine + tRNA containing 5-methylaminomethyl-2-thiouridylate ⇌ S-adenosyl-L-methionine + a tRNA containing 5-aminomethyl-2-thiouridine in the intracellular. S-adenosyl-L-methionine:tRNA 5-methylaminomethyl-2-thiouridine methyltransferase (EC 2.1.1.61), encoded by MetaCyc_GHSY_4618_MONOMER.
- H(+) + S-adenosyl-L-homocysteine + a phospholipid cyclopropane fatty acid ⇌ a phospholipid olefinic fatty acid + S-adenosyl-L-methionine in the intracellular. S-Adenosyl-L-methionine:unsaturated-phospholipid methyltransferase (cyclizing) (EC 2.1.1.79), encoded by MetaCyc_GHSY_5346_MONOMER.
- S-adenosyl-L-homocysteine + malonyl-CoA methyl ester ⇌ S-adenosyl-L-methionine + malonyl-CoA in the intracellular. MNXR62389_i (EC 2.1.1.197), no gene assigned.
- H(+) + a dodecanoyl-[acp] + malonyl-CoA ⇌ CoA + CO(2) + a 3-oxo-myristoyl-[acp] in the intracellular. MNXR63796_i (EC 2.3.1.41), encoded by MetaCyc_GHSY_5349_MONOMER or MetaCyc_GHSY_695_MONOMER or MetaCyc_GHSY_696_MONOMER or MetaCyc_GHSY_2126_MONOMER.
- CO(2) + a 3-oxo-myristoyl-[acp] + holo-[acyl-carrier protein] ⇌ a dodecanoyl-[acp] + a malonyl-[acp] in the intracellular. MNXR37884_i (EC 2.3.1.41), encoded by MetaCyc_GHSY_5349_MONOMER or MetaCyc_GHSY_695_MONOMER or MetaCyc_GHSY_696_MONOMER or MetaCyc_GHSY_2126_MONOMER.
- a cis,cis-delta13,25-C44:2-[acp] + a malonyl-[acp] ⇌ a cis,cis-delta15,27-3-oxo-C46:2-[acp] + CO(2) + holo-[acyl-carrier protein] in the intracellular. MNXR64060_i (EC 2.3.1.179), encoded by MetaCyc_GHSY_5403_MONOMER.
- H(+) + a cis,cis-delta15,27-3-oxo-C46:2-[acp] + NADPH ⇌ a cis,cis-delta15,27-3-hydroxyC46:2-[acp] + NADP(+) in the intracellular. MNXR64065_i (EC 1.1.1.100), encoded by MetaCyc_GHSY_5623_MONOMER or MetaCyc_GHSY_638_MONOMER or MetaCyc_GHSY_2020_MONOMER or MetaCyc_GHSY_2187_MONOMER or MetaCyc_GHSY_2354_MONOMER or MetaCyc_GHSY_3461_MONOMER or MetaCyc_GHSY_4125_MONOMER or MetaCyc_GHSY_4221_MONOMER.
- H(+) + an enoylglutaryl-[acp] methyl ester + NADPH ⇌ a glutaryl-[acp] methyl ester + NADP(+) in the intracellular. MNXR21508_i (EC 1.3.1.10), no gene assigned.
- a 3-oxo-pimelyl-[acp] methyl ester + CO(2) + holo-[acyl-carrier protein] ⇌ a glutaryl-[acp] methyl ester + a malonyl-[acp] in the intracellular. MNXR37413_i (EC 2.3.1.41), encoded by MetaCyc_GHSY_5349_MONOMER or MetaCyc_GHSY_695_MONOMER or MetaCyc_GHSY_696_MONOMER or MetaCyc_GHSY_2126_MONOMER.
- a cis,cis-delta11,23-C42:2-[acp] + a malonyl-[acp] ⇌ a cis,cis-delta13,25-3-oxo-C44:2-[acp] + CO(2) + holo-[acyl-carrier protein] in the intracellular. MNXR64046_i (EC 2.3.1.179), encoded by MetaCyc_GHSY_5403_MONOMER.
- H(+) + a cis,cis-delta13,25-3-oxo-C44:2-[acp] + NADPH ⇌ a cis,cis-delta13,25-3-hydroxyC44:2-[acp] + NADP(+) in the intracellular. MNXR64031_i (EC 1.1.1.100), encoded by MetaCyc_GHSY_5623_MONOMER or MetaCyc_GHSY_638_MONOMER or MetaCyc_GHSY_2020_MONOMER or MetaCyc_GHSY_2187_MONOMER or MetaCyc_GHSY_2354_MONOMER or MetaCyc_GHSY_3461_MONOMER or MetaCyc_GHSY_4125_MONOMER or MetaCyc_GHSY_4221_MONOMER.
- H(+) + NADPH + 3-[(3aS,4S,7aS)-7a-methyl-1,5-dioxo-octahydro-1H-inden-4-yl]propanoyl-CoA ⇌ 5-hydroxy-3-[(3aS,4S,5R,7aS)-7a-methyl-1,5-dioxo-octahydro-1H-inden-4-yl]propanoyl-CoA + NADP(+) in the intracellular. MNXR22342_i (EC 1.1.1.145), encoded by MetaCyc_GHSY_5476_MONOMER.
- AH2 + (2E)-3-[(3aS,4S,5R,7aS)-5-hydroxy-7a-methyl-1-oxo-octahydro-1H-inden-4-yl]prop-2-enoyl-CoA ⇌ 5-hydroxy-3-[(3aS,4S,5R,7aS)-7a-methyl-1,5-dioxo-octahydro-1H-inden-4-yl]propanoyl-CoA + an oxidized electron acceptor in the intracellular. MNXR62680_i (EC 1.3.99.-), no gene assigned.
- AH2 + 3-oxocholest-4,24-dien-26-oyl-CoA ⇌ 3-oxocholest-4-en-26-oyl-CoA + an oxidized electron acceptor in the intracellular. MNXR62671_i (EC 1.3.99.-), no gene assigned.
- 2 H(+) + 3-oxocholest-4-en-26-oate + CoA + ATP ⇌ diphosphate(3-) + AMP + 3-oxocholest-4-en-26-oyl-CoA in the intracellular. MNXR62670_i (EC 6.2.1.3), encoded by MetaCyc_GHSY_609_MONOMER or MetaCyc_GHSY_2355_MONOMER or MetaCyc_GHSY_4734_MONOMER.
- Dimethylallyl diphosphate + polynucleotide ⇌ diphosphate(3-) + a tRNA containing N6-dimethylallyladenosine in the intracellular. MNXR63935_i (EC 2.5.1.75), encoded by MetaCyc_GHSY_4106_MONOMER.
- 2 H(+) + 2-Methyl-4-amino-5-hydroxymethylpyrimidine diphosphate + 2-(2-carboxy-4-methylthiazol-5-yl)ethyl phosphate ⇌ diphosphate(3-) + CO(2) + thiamine(1+) monophosphate(2-) in the intracellular. MNXR62640_i (EC 2.5.1.3), encoded by MetaCyc_GHSY_548_MONOMER or MetaCyc_GHSY_2159_MONOMER.
- a cis,cis-delta3,15-C34:2-[acp] + a malonyl-[acp] ⇌ a cis,cis-delta5,17-3-oxo-C36:2-[acp] + CO(2) + holo-[acyl-carrier protein] in the intracellular. MNXR64030_i (EC 2.3.1.179), encoded by MetaCyc_GHSY_5403_MONOMER.
- H(+) + a cis,cis-delta5,17-3-oxo-C36:2-[acp] + NADPH ⇌ a cis,cis-delta5,17-3-hydroxyC36:2[acp] + NADP(+) in the intracellular. MNXR64058_i (EC 1.1.1.100), encoded by MetaCyc_GHSY_5623_MONOMER or MetaCyc_GHSY_638_MONOMER or MetaCyc_GHSY_2020_MONOMER or MetaCyc_GHSY_2187_MONOMER or MetaCyc_GHSY_2354_MONOMER or MetaCyc_GHSY_3461_MONOMER or MetaCyc_GHSY_4125_MONOMER or MetaCyc_GHSY_4221_MONOMER.
- H(+) + NADPH + acetoacetyl-CoA ⇌ (R)-3-hydroxybutanoyl-CoA(4-) + NADP(+) in the intracellular. MNXR63284_i (EC 1.1.1.36), encoded by MetaCyc_GHSY_1230_MONOMER.
- H(+) + β-ketovaleryl-CoA + NADPH ⇌ (R)-3-hydroxyvaleryl-CoA + NADP(+) in the intracellular. MNXR62624_i (EC 1.1.1.36), no gene assigned.
- 2-dehydro-L-idonate + NADPH + H(+) ⇌ L-idonate + NADP(+) in the intracellular. RXN0-7021, encoded by MetaCyc_GHSY_4977_MONOMER.
- H(+) + NADPH + 5-dehydro-D-gluconate ⇌ L-idonate + NADP(+) in the intracellular. MNXR6719_i (EC 1.1.1.128, 1.1.1.264), encoded by MetaCyc_GHSY_2819_MONOMER.
- 2,5-didehydro-D-gluconate + NADPH + H(+) ⇌ 2-dehydro-L-idonate + NADP(+) in the intracellular. RXN0-7020, encoded by MetaCyc_GHSY_1613_MONOMER.
- H(+) + NADPH + 2,5-didehydro-D-gluconate ⇌ NADP(+) + 5-dehydro-D-gluconate in the intracellular. 5-dehydro-D-gluconate:NADP+ 2-oxidoreductase (EC 1.1.1.-, 1.1.1.215), encoded by MetaCyc_GHSY_4977_MONOMER.
- H(+) + NADPH + 5-dehydro-D-gluconate ⇌ D-gluconate + NADP(+) in the intracellular. D-Gluconate:NADP+ 5-oxidoreductase (EC 1.1.1.69), encoded by MetaCyc_GHSY_1780_MONOMER or MetaCyc_GHSY_3432_MONOMER.
- H(+) + NADPH + 3-oxo-docosapentaenoyl-CoA ⇌ NADP(+) + 3-hydroxy-docosapentaenoyl-CoA in the intracellular. MNXR62989_i (EC 1.1.1.100), encoded by MetaCyc_GHSY_5623_MONOMER or MetaCyc_GHSY_638_MONOMER or MetaCyc_GHSY_2020_MONOMER or MetaCyc_GHSY_2187_MONOMER or MetaCyc_GHSY_2354_MONOMER or MetaCyc_GHSY_3461_MONOMER or MetaCyc_GHSY_4125_MONOMER or MetaCyc_GHSY_4221_MONOMER.
- H(+) + NADPH + an acetoacetyl-[acp] ⇌ NADP(+) + a (R)-3-hydroxybutanoyl-[acp] in the intracellular. MNXR23861_i (EC 1.1.1.100), encoded by MetaCyc_GHSY_5623_MONOMER or MetaCyc_GHSY_638_MONOMER or MetaCyc_GHSY_2020_MONOMER or MetaCyc_GHSY_2187_MONOMER or MetaCyc_GHSY_2354_MONOMER or MetaCyc_GHSY_3461_MONOMER or MetaCyc_GHSY_4125_MONOMER or MetaCyc_GHSY_4221_MONOMER.
- H2O + a crotonyl-[acp] ⇌ a (R)-3-hydroxybutanoyl-[acp] in the intracellular. MNXR20006_i (EC 4.2.1.59), no gene assigned.
- H(+) + NADPH + 3-oxo-eicosatrienoyl-CoA ⇌ NADP(+) + 3-hydroxy-eicosatrienoyl-CoA in the intracellular. MNXR62733_i (EC 1.1.1.100), encoded by MetaCyc_GHSY_5623_MONOMER or MetaCyc_GHSY_638_MONOMER or MetaCyc_GHSY_2020_MONOMER or MetaCyc_GHSY_2187_MONOMER or MetaCyc_GHSY_2354_MONOMER or MetaCyc_GHSY_3461_MONOMER or MetaCyc_GHSY_4125_MONOMER or MetaCyc_GHSY_4221_MONOMER.
- H(+) + a cis-delta17-3-oxo-C36:1-[acp] + NADPH ⇌ a cis-delta17-3-hydroxyC36:1-[acp] + NADP(+) in the intracellular. MNXR64086_i (EC 1.1.1.100), encoded by MetaCyc_GHSY_5623_MONOMER or MetaCyc_GHSY_638_MONOMER or MetaCyc_GHSY_2020_MONOMER or MetaCyc_GHSY_2187_MONOMER or MetaCyc_GHSY_2354_MONOMER or MetaCyc_GHSY_3461_MONOMER or MetaCyc_GHSY_4125_MONOMER or MetaCyc_GHSY_4221_MONOMER.
- H(+) + NADPH + a 3-oxo-hexanoyl-[acp] ⇌ an (R)-3-hydroxyhexanoyl-[acp] + NADP(+) in the intracellular. MNXR23864_i (EC 1.1.1.100), encoded by MetaCyc_GHSY_5623_MONOMER or MetaCyc_GHSY_638_MONOMER or MetaCyc_GHSY_2020_MONOMER or MetaCyc_GHSY_2187_MONOMER or MetaCyc_GHSY_2354_MONOMER or MetaCyc_GHSY_3461_MONOMER or MetaCyc_GHSY_4125_MONOMER or MetaCyc_GHSY_4221_MONOMER.
- H2O + a trans hex-2-enoyl-[acp] ⇌ an (R)-3-hydroxyhexanoyl-[acp] in the intracellular. MNXR23865_i (EC 4.2.1.59), no gene assigned.
- H(+) + a 3-oxo-cis-Δ9-hexadecenoyl-[acp] + NADPH ⇌ a 3R-hydroxy cis Δ9-hexadecenoyl-[acp] + NADP(+) in the intracellular. MNXR20969_i (EC 1.1.1.100), encoded by MetaCyc_GHSY_5623_MONOMER or MetaCyc_GHSY_638_MONOMER or MetaCyc_GHSY_2020_MONOMER or MetaCyc_GHSY_2187_MONOMER or MetaCyc_GHSY_2354_MONOMER or MetaCyc_GHSY_3461_MONOMER or MetaCyc_GHSY_4125_MONOMER or MetaCyc_GHSY_4221_MONOMER.
- a 3R-hydroxy cis Δ9-hexadecenoyl-[acp] ⇌ a trans-Δ3-cis-Δ9-hexadecenoyl-[acp] + H2O in the intracellular. MNXR20970_i (EC 4.2.1.59), no gene assigned.
- H(+) + NADPH + a 3-oxo-docosapentaenoyl [acp] ⇌ NADP(+) + 3R-hydroxy-docosapentaenoyl [acp] in the intracellular. MNXR62742_i (EC 1.1.1.100), encoded by MetaCyc_GHSY_5623_MONOMER or MetaCyc_GHSY_638_MONOMER or MetaCyc_GHSY_2020_MONOMER or MetaCyc_GHSY_2187_MONOMER or MetaCyc_GHSY_2354_MONOMER or MetaCyc_GHSY_3461_MONOMER or MetaCyc_GHSY_4125_MONOMER or MetaCyc_GHSY_4221_MONOMER.
- H(+) + a cis,cis-delta7,25-3-oxo-C44:2-[acp] + NADPH ⇌ a cis,cis-delta7,25-3-hydroxyC44:2-[acp] + NADP(+) in the intracellular. MNXR64056_i (EC 1.1.1.100), encoded by MetaCyc_GHSY_5623_MONOMER or MetaCyc_GHSY_638_MONOMER or MetaCyc_GHSY_2020_MONOMER or MetaCyc_GHSY_2187_MONOMER or MetaCyc_GHSY_2354_MONOMER or MetaCyc_GHSY_3461_MONOMER or MetaCyc_GHSY_4125_MONOMER or MetaCyc_GHSY_4221_MONOMER.
- H(+) + a cis-delta5-3-oxo-C24:1-[acp] + NADPH ⇌ a cis-delta5-3-hydroxyC24:1-[acp] + NADP(+) in the intracellular. MNXR64080_i (EC 1.1.1.100), encoded by MetaCyc_GHSY_5623_MONOMER or MetaCyc_GHSY_638_MONOMER or MetaCyc_GHSY_2020_MONOMER or MetaCyc_GHSY_2187_MONOMER or MetaCyc_GHSY_2354_MONOMER or MetaCyc_GHSY_3461_MONOMER or MetaCyc_GHSY_4125_MONOMER or MetaCyc_GHSY_4221_MONOMER.
- H(+) + a 3-oxo-stearoyl-[acp] + NADPH ⇌ a (R)-3-hydroxystearoyl-[acp] + NADP(+) in the intracellular. MNXR23932_i (EC 1.1.1.100), encoded by MetaCyc_GHSY_5623_MONOMER or MetaCyc_GHSY_638_MONOMER or MetaCyc_GHSY_2020_MONOMER or MetaCyc_GHSY_2187_MONOMER or MetaCyc_GHSY_2354_MONOMER or MetaCyc_GHSY_3461_MONOMER or MetaCyc_GHSY_4125_MONOMER or MetaCyc_GHSY_4221_MONOMER.
- a trans-octadec-2-enoyl-[acp] + H2O ⇌ a (R)-3-hydroxystearoyl-[acp] in the intracellular. MNXR23933_i (EC 4.2.1.59), no gene assigned.
- H(+) + a cis,cis-delta15,33-3-oxo-C52:2-[acp] + NADPH ⇌ a cis,cis-delta15,33-3-hydroxy C52:2-[acp] + NADP(+) in the intracellular. MNXR64017_i (EC 1.1.1.100), encoded by MetaCyc_GHSY_5623_MONOMER or MetaCyc_GHSY_638_MONOMER or MetaCyc_GHSY_2020_MONOMER or MetaCyc_GHSY_2187_MONOMER or MetaCyc_GHSY_2354_MONOMER or MetaCyc_GHSY_3461_MONOMER or MetaCyc_GHSY_4125_MONOMER or MetaCyc_GHSY_4221_MONOMER.
- H(+) + a cis,cis-delta5,23-3-oxo-C42:2-[acp] + NADPH ⇌ a cis,cis-delta5,23-3-hydroxyC42:2-[acp] + NADP(+) in the intracellular. MNXR64024_i (EC 1.1.1.100), encoded by MetaCyc_GHSY_5623_MONOMER or MetaCyc_GHSY_638_MONOMER or MetaCyc_GHSY_2020_MONOMER or MetaCyc_GHSY_2187_MONOMER or MetaCyc_GHSY_2354_MONOMER or MetaCyc_GHSY_3461_MONOMER or MetaCyc_GHSY_4125_MONOMER or MetaCyc_GHSY_4221_MONOMER.
- NADPH + a 3-oxo-behenoyl-[acp] ⇌ NADP(+) + a (R)-3-hydroxybehenoyl-[acp] in the intracellular. MNXR24442_i (EC 1.1.1.100), encoded by MetaCyc_GHSY_5623_MONOMER or MetaCyc_GHSY_638_MONOMER or MetaCyc_GHSY_2020_MONOMER or MetaCyc_GHSY_2187_MONOMER or MetaCyc_GHSY_2354_MONOMER or MetaCyc_GHSY_3461_MONOMER or MetaCyc_GHSY_4125_MONOMER or MetaCyc_GHSY_4221_MONOMER.
- H2O + a trans-docos-2-enoyl-[acp] ⇌ a (R)-3-hydroxybehenoyl-[acp] in the intracellular. MNXR24505_i (EC 4.2.1.-), no gene assigned.
- H(+) + NADPH + a 3-oxoacyl-[acp] ⇌ NADP(+) + a (3R)-3-hydroxyacyl-[acyl-carrier protein] in the intracellular. MNXR19616_i (EC 1.1.1.100), encoded by MetaCyc_GHSY_5623_MONOMER or MetaCyc_GHSY_638_MONOMER or MetaCyc_GHSY_2020_MONOMER or MetaCyc_GHSY_2187_MONOMER or MetaCyc_GHSY_2354_MONOMER or MetaCyc_GHSY_3461_MONOMER or MetaCyc_GHSY_4125_MONOMER or MetaCyc_GHSY_4221_MONOMER.
- H2O + a trans-2-enoyl-[acyl-carrier protein] ⇌ a (3R)-3-hydroxyacyl-[acyl-carrier protein] in the intracellular. MNXR19611_i (EC 4.2.1.59), encoded by MetaCyc_GHSY_2453_MONOMER or MetaCyc_GHSY_5137_MONOMER.
- H(+) + a 3-oxo-pimelyl-[acp] methyl ester + NADPH ⇌ a 3R-hydroxypimelyl-[acp] methyl ester + NADP(+) in the intracellular. MNXR21510_i (EC 1.1.1.100), no gene assigned.
- a 3R-hydroxypimelyl-[acp] methyl ester ⇌ an enoylpimelyl-[acp] methyl ester + H2O in the intracellular. MNXR21511_i (EC 4.2.1.59), no gene assigned.
- H(+) + a cis,cis-delta7,19-3-oxo-C38:2-[acp] + NADPH ⇌ a cis,cis-delta7,19-3-hydroxyC38:2-[acp] + NADP(+) in the intracellular. MNXR64040_i (EC 1.1.1.100), encoded by MetaCyc_GHSY_5623_MONOMER or MetaCyc_GHSY_638_MONOMER or MetaCyc_GHSY_2020_MONOMER or MetaCyc_GHSY_2187_MONOMER or MetaCyc_GHSY_2354_MONOMER or MetaCyc_GHSY_3461_MONOMER or MetaCyc_GHSY_4125_MONOMER or MetaCyc_GHSY_4221_MONOMER.
- H(+) + a cis,cis-delta21,39-3-oxo-C58:2-[acp] + NADPH ⇌ a cis,cis-delta21,39-3-hydroxyC58:2-[acp] + NADP(+) in the intracellular. MNXR64074_i (EC 1.1.1.100), encoded by MetaCyc_GHSY_5623_MONOMER or MetaCyc_GHSY_638_MONOMER or MetaCyc_GHSY_2020_MONOMER or MetaCyc_GHSY_2187_MONOMER or MetaCyc_GHSY_2354_MONOMER or MetaCyc_GHSY_3461_MONOMER or MetaCyc_GHSY_4125_MONOMER or MetaCyc_GHSY_4221_MONOMER.
- H(+) + a cis,cis-delta11,29-3-oxo-C48:2-[acp] + NADPH ⇌ a cis,cis-delta11,29-3-hydroxy C48:2-[acp] + NADP(+) in the intracellular. MNXR64085_i (EC 1.1.1.100), encoded by MetaCyc_GHSY_5623_MONOMER or MetaCyc_GHSY_638_MONOMER or MetaCyc_GHSY_2020_MONOMER or MetaCyc_GHSY_2187_MONOMER or MetaCyc_GHSY_2354_MONOMER or MetaCyc_GHSY_3461_MONOMER or MetaCyc_GHSY_4125_MONOMER or MetaCyc_GHSY_4221_MONOMER.
- H(+) + a 3-oxo-cis-Δ7-tetradecenoyl-[acp] + NADPH ⇌ a 3R-hydroxy cis Δ7-tetradecenoyl-[acp] + NADP(+) in the intracellular. MNXR20965_i (EC 1.1.1.100), encoded by MetaCyc_GHSY_5623_MONOMER or MetaCyc_GHSY_638_MONOMER or MetaCyc_GHSY_2020_MONOMER or MetaCyc_GHSY_2187_MONOMER or MetaCyc_GHSY_2354_MONOMER or MetaCyc_GHSY_3461_MONOMER or MetaCyc_GHSY_4125_MONOMER or MetaCyc_GHSY_4221_MONOMER.
- a 3R-hydroxy cis Δ7-tetradecenoyl-[acp] ⇌ a trans-Δ3-cis-Δ7-tetradecenoyl-[acp] + H2O in the intracellular. MNXR20966_i (EC 4.2.1.59), no gene assigned.
- H(+) + a 3-oxo-cis-vaccenoyl-[acp] + NADPH ⇌ a (R)-3-hydroxy-cis-vaccenoyl-[acp] + NADP(+) in the intracellular. MNXR23892_i (EC 1.1.1.100), no gene assigned.
- a (R)-3-hydroxy-cis-vaccenoyl-[acp] ⇌ a cis-vaccen-2-enoyl-[acp] + H2O in the intracellular. MNXR23893_i (EC 4.2.1.59), no gene assigned.
- H(+) + a cis-delta19-3-oxo-C38:1-[acp] + NADPH ⇌ a cis-delta19-3-hydroxyC38:1-[acp] + NADP(+) in the intracellular. MNXR64012_i (EC 1.1.1.100), no gene assigned.
- H(+) + a cis-delta21-3-oxo-C40:1-[acp] + NADPH ⇌ a cis-delta21-3-hydroxyC40:1-[acp] + NADP(+) in the intracellular. MNXR64043_i (EC 1.1.1.100), no gene assigned.
- H(+) + NADPH + a 3-oxo-palmitoyl-[acp] ⇌ an (R)-3-hydroxypalmitoyl-[acp] + NADP(+) in the intracellular. MNXR23882_i (EC 1.1.1.100), no gene assigned.
- H2O + a trans hexadecenoyl-[acp] ⇌ an (R)-3-hydroxypalmitoyl-[acp] in the intracellular. MNXR20008_i (EC 4.2.1.59), no gene assigned.
- H(+) + a cis-delta11-3-oxo-C30:1-[acp] + NADPH ⇌ a cis-delta11-3-hydroxyC30:1-[acp] + NADP(+) in the intracellular. MNXR64021_i (EC 1.1.1.100), no gene assigned.
- H(+) + a cis-delta9-3-oxo-C28:1-[acp] + NADPH ⇌ a cis-delta9-3-hydroxyC28:1-[acp] + NADP(+) in the intracellular. MNXR64035_i (EC 1.1.1.100), no gene assigned.
- H(+) + a cis,cis-delta17,29-3-oxo-C48:2-[acp] + NADPH ⇌ a cis,cis-delta17,29-3-hydroxyC48:2-[acp] + NADP(+) in the intracellular. MNXR64079_i (EC 1.1.1.100), encoded by MetaCyc_GHSY_5623_MONOMER or MetaCyc_GHSY_638_MONOMER or MetaCyc_GHSY_2020_MONOMER or MetaCyc_GHSY_2187_MONOMER or MetaCyc_GHSY_2354_MONOMER or MetaCyc_GHSY_3461_MONOMER or MetaCyc_GHSY_4125_MONOMER or MetaCyc_GHSY_4221_MONOMER.
- H(+) + a 3-oxo-glutaryl-[acp] methyl ester + NADPH ⇌ a 3R-hydroxyglutaryl-[acp] methyl ester + NADP(+) in the intracellular. MNXR21506_i (EC 1.1.1.100), no gene assigned.
- a 3R-hydroxyglutaryl-[acp] methyl ester ⇌ an enoylglutaryl-[acp] methyl ester + H2O in the intracellular. MNXR21507_i (EC 4.2.1.59), no gene assigned.
- H(+) + a 3-oxo-petroslinoyl-[acp] + NADPH ⇌ a (R)-3-hydroxypetroselinoyl-[acp] + NADP(+) in the intracellular. MNXR23888_i (EC 1.1.1.100), no gene assigned.
- a petrosel-2-enoyl-[acp] + H2O ⇌ a (R)-3-hydroxypetroselinoyl-[acp] in the intracellular. MNXR23889_i (EC 4.2.1.-), no gene assigned.
- H(+) + a cis-delta13-3-oxo-C32:1-[acp] + NADPH ⇌ a cis-delta13-3-hydroxyC32:1-[acp] + NADP(+) in the intracellular. MNXR64039_i (EC 1.1.1.100), no gene assigned.
- H(+) + a cis-delta15-3-oxo-C34:1-[acp] + NADPH ⇌ a cis-delta15-3-hydroxyC34:1-[acp] + NADP(+) in the intracellular. MNXR64051_i (EC 1.1.1.100), no gene assigned.
- H(+) + a cis,cis-delta9,27-3-oxo-C46:2-[acp] + NADPH ⇌ a cis,cis-delta9,27-3-hydroxyC46:2-[acp] + NADP(+) in the intracellular. MNXR64073_i (EC 1.1.1.100), encoded by MetaCyc_GHSY_5623_MONOMER or MetaCyc_GHSY_638_MONOMER or MetaCyc_GHSY_2020_MONOMER or MetaCyc_GHSY_2187_MONOMER or MetaCyc_GHSY_2354_MONOMER or MetaCyc_GHSY_3461_MONOMER or MetaCyc_GHSY_4125_MONOMER or MetaCyc_GHSY_4221_MONOMER.
- H(+) + a cis-delta7-3-oxo-C26:1-[acp] + NADPH ⇌ a cis-delta7-3-hydroxyC26:1-[acp] + NADP(+) in the intracellular. MNXR64052_i (EC 1.1.1.100), no gene assigned.
- H(+) + NADPH + a 3-oxo-myristoyl-[acp] ⇌ NADP(+) + an (3R)-3-hydroxymyristoyl-[acp] in the intracellular. MNXR23878_i (EC 1.1.1.100), no gene assigned.
- H2O + a trans tetradec-2-enoyl-[acp] ⇌ an (3R)-3-hydroxymyristoyl-[acp] in the intracellular. MNXR23879_i (EC 4.2.1.59), no gene assigned.
- H(+) + a cis,cis-delta13,31-3-oxo-C50:2-[acp] + NADPH ⇌ a cis,cis-delta13,31-3-hydroxy C50:2-[acp] + NADP(+) in the intracellular. MNXR64011_i (EC 1.1.1.100), encoded by MetaCyc_GHSY_5623_MONOMER or MetaCyc_GHSY_638_MONOMER or MetaCyc_GHSY_2020_MONOMER or MetaCyc_GHSY_2187_MONOMER or MetaCyc_GHSY_2354_MONOMER or MetaCyc_GHSY_3461_MONOMER or MetaCyc_GHSY_4125_MONOMER or MetaCyc_GHSY_4221_MONOMER.
- H(+) + NADPH + a 3-oxo-octanoyl-[acp] ⇌ a (R)-3-hydroxyoctanoyl-[acp] + NADP(+) in the intracellular. MNXR23868_i (EC 1.1.1.100), no gene assigned.
- H2O + a trans oct-2-enoyl-[acp] ⇌ a (R)-3-hydroxyoctanoyl-[acp] in the intracellular. MNXR20007_i (EC 4.2.1.59), no gene assigned.
- 1-pyrroline-3-hydroxy-5-carboxylate + NADP(+) + 2 H2O ⇌ NADPH + H(+) + 4-hydroxy-L-glutamate: C5H8NO5 in the intracellular. RXN-14050, encoded by MetaCyc_GHSY_661_MONOMER or MetaCyc_GHSY_3821_MONOMER or MetaCyc_GHSY_5083_MONOMER.
- H(+) + NADPH + a 3-oxo-decanoyl-[acp] ⇌ NADP(+) + an (R)-3-hydroxydecanoyl-[acp] in the intracellular. MNXR23871_i (EC 1.1.1.100), no gene assigned.
- H2O + a trans-Δ2-decenoyl-[acp] ⇌ an (R)-3-hydroxydecanoyl-[acp] in the intracellular. MNXR20342_i (EC 4.2.1.59), no gene assigned.
- H(+) + a cis,cis-delta17,35-3-oxo-C54:2-[acp] + NADPH ⇌ a cis,cis-delta17,35-3-hydroxyC54:2-[acp] + NADP(+) in the intracellular. MNXR64025_i (EC 1.1.1.100), encoded by MetaCyc_GHSY_5623_MONOMER or MetaCyc_GHSY_638_MONOMER or MetaCyc_GHSY_2020_MONOMER or MetaCyc_GHSY_2187_MONOMER or MetaCyc_GHSY_2354_MONOMER or MetaCyc_GHSY_3461_MONOMER or MetaCyc_GHSY_4125_MONOMER or MetaCyc_GHSY_4221_MONOMER.
- H(+) + NADPH + a 3-oxo-dodecanoyl-[acp] ⇌ a (R)-3-hydroxydodecanoyl-[acp] + NADP(+) in the intracellular. MNXR23874_i (EC 1.1.1.100), no gene assigned.
- H2O + a trans dodec-2-enoyl-[acp] ⇌ a (R)-3-hydroxydodecanoyl-[acp] in the intracellular. MNXR23875_i (EC 4.2.1.59), no gene assigned.
- H(+) + a cis,cis-delta11,23-3-oxo-C42:2-[acp] + NADPH ⇌ a cis,cis-delta11,23-3-hydroxyC42:2-[acp] + NADP(+) in the intracellular. MNXR64075_i (EC 1.1.1.100), encoded by MetaCyc_GHSY_5623_MONOMER or MetaCyc_GHSY_638_MONOMER or MetaCyc_GHSY_2020_MONOMER or MetaCyc_GHSY_2187_MONOMER or MetaCyc_GHSY_2354_MONOMER or MetaCyc_GHSY_3461_MONOMER or MetaCyc_GHSY_4125_MONOMER or MetaCyc_GHSY_4221_MONOMER.
- H(+) + aldehyde + NADPH ⇌ NADP(+) + a primary alcohol in the intracellular. primary_alcohol:NADP+ oxidoreductase (EC 1.1.1.2, 1.1.1.71), encoded by MetaCyc_GHSY_1767_MONOMER or MetaCyc_GHSY_3199_MONOMER.
- acceptor beta-D-glucuronoside + H2O ⇌ a primary alcohol + D-glucuronate in the intracellular. MNXR61891_i (EC 3.2.1.31), no gene assigned.
- [protein]-disulfide + H2O + a primary alcohol ⇌ alkyl hydroperoxide + 2 peptidyl-cysteine in the intracellular. MNXR61450_i (EC 1.11.1.15), encoded by MetaCyc_GHSY_415_MONOMER.
- thioredoxin + alkyl hydroperoxide ⇌ thioredoxin disulfide + H2O + a primary alcohol in the intracellular. MNXR63926_i (EC 1.11.1.15), encoded by MetaCyc_GHSY_415_MONOMER or MetaCyc_GHSY_4795_MONOMER.
- H2O + glycerol 1-phosphodiester ⇌ H(+) + sn-glycerol 3-phosphate(2-) + a primary alcohol in the intracellular. Glycerophosphodiester glycerophosphohydrolase (EC 3.1.4.46), encoded by MetaCyc_GHSY_5337_MONOMER or MetaCyc_GHSY_464_MONOMER or MetaCyc_GHSY_2670_MONOMER or MetaCyc_GHSY_3249_MONOMER or MetaCyc_GHSY_4010_MONOMER or MetaCyc_GHSY_4446_MONOMER.
- a primary alcohol + phosphate ⇌ phosphate monoester (0) + H2O in the intracellular. phosphate-monoester phosphohydrolase (EC 3.1.3.1, 3.1.3.2), encoded by MetaCyc_GHSY_1220_MONOMER or MetaCyc_GHSY_1515_MONOMER or MetaCyc_GHSY_2968_MONOMER or MetaCyc_GHSY_5095_MONOMER.
- a primary alcohol + 2 an oxidized cytochrome c550 ⇌ aldehyde + 2 a reduced cytochrome c550 in the intracellular. MNXR37387_i (EC 1.1.2.8), encoded by MetaCyc_GHSY_1767_MONOMER or MetaCyc_GHSY_3199_MONOMER.
- a primary alcohol + an oxidized azurin ⇌ aldehyde + a reduced azurin in the intracellular. alcohol:azurin oxidoreductase (EC 1.1.9.1), encoded by MetaCyc_GHSY_1767_MONOMER or MetaCyc_GHSY_3199_MONOMER.
- 2 an oxidized cytochrome cL + a primary alcohol ⇌ 2 a reduced cytochrome cL + aldehyde in the intracellular. MNXR37386_i (EC 1.1.2.7), encoded by MetaCyc_GHSY_1767_MONOMER or MetaCyc_GHSY_3199_MONOMER.
- H(+) + a 2-oxocarboxylate ⇌ CO(2) + aldehyde in the intracellular. 2-oxo-acid carboxy-lyase (aldehyde-forming) (EC 4.1.1.1), encoded by MetaCyc_GHSY_1960_MONOMER.
- a cis,cis-delta15,33-C52:2-[acp] + a malonyl-[acp] ⇌ a cis,cis-delta17,35-3-oxo-C54:2-[acp] + CO(2) + holo-[acyl-carrier protein] in the intracellular. MNXR64090_i (EC 2.3.1.179), encoded by MetaCyc_GHSY_5403_MONOMER.
- H2O + a palmitoyl-[acp] ⇌ H(+) + palmitate + holo-[acyl-carrier protein] in the intracellular. MNXR37887_i (EC 3.1.2.14), no gene assigned.
- H2O + a stearoyl-[acp] ⇌ H(+) + stearate + holo-[acyl-carrier protein] in the intracellular. MNXR63775_i (EC 3.1.2.14), no gene assigned.
- a cis,cis-delta3,21-C40:2-[acp] + a malonyl-[acp] ⇌ a cis,cis-delta5,23-3-oxo-C42:2-[acp] + CO(2) + holo-[acyl-carrier protein] in the intracellular. MNXR64081_i (EC 2.3.1.179), encoded by MetaCyc_GHSY_5403_MONOMER.
- a cis,cis-delta11,23-3-oxo-C42:2-[acp] + CO(2) + holo-[acyl-carrier protein] ⇌ a cis,cis-delta9,21-C40:2-[acp] + a malonyl-[acp] in the intracellular. MNXR64070_i (EC 2.3.1.179), encoded by MetaCyc_GHSY_5403_MONOMER.
- a cis,cis-delta13,31-C50:2-[acp] + a malonyl-[acp] ⇌ a cis,cis-delta15,33-3-oxo-C52:2-[acp] + CO(2) + holo-[acyl-carrier protein] in the intracellular. MNXR64016_i (EC 2.3.1.179), encoded by MetaCyc_GHSY_5403_MONOMER.
- a cis,cis-delta7,25-C44:2-[acp] + a malonyl-[acp] ⇌ a cis,cis-delta9,27-3-oxo-C46:2-[acp] + CO(2) + holo-[acyl-carrier protein] in the intracellular. MNXR64069_i (EC 2.3.1.179), encoded by MetaCyc_GHSY_5403_MONOMER.
- a cis,cis-delta11,29-3-oxo-C48:2-[acp] + CO(2) + holo-[acyl-carrier protein] ⇌ a cis,cis-delta9,27-C46:2-[acp] + a malonyl-[acp] in the intracellular. MNXR64082_i (EC 2.3.1.179), encoded by MetaCyc_GHSY_5403_MONOMER.
- a malonyl-[acp] + a cis,cis-delta19-37-C56:2-[acp] ⇌ a cis,cis-delta21,39-3-oxo-C58:2-[acp] + CO(2) + holo-[acyl-carrier protein] in the intracellular. MNXR64071_i (EC 2.3.1.179), encoded by MetaCyc_GHSY_5403_MONOMER.
- a 3-oxo-petroslinoyl-[acp] + CO(2) + holo-[acyl-carrier protein] ⇌ a Δ4-hexadecenoyl-[acp] + a malonyl-[acp] in the intracellular. MNXR37790_i, no gene assigned.
- a cis,cis-delta5,17-C36:2-[acp] + a malonyl-[acp] ⇌ a cis,cis-delta7,19-3-oxo-C38:2-[acp] + CO(2) + holo-[acyl-carrier protein] in the intracellular. MNXR64088_i (EC 2.3.1.179), encoded by MetaCyc_GHSY_5403_MONOMER.
- a cis,cis-delta5,23-C42:2-[acp] + a malonyl-[acp] ⇌ a cis,cis-delta7,25-3-oxo-C44:2-[acp] + CO(2) + holo-[acyl-carrier protein] in the intracellular. MNXR64048_i (EC 2.3.1.179), encoded by MetaCyc_GHSY_5403_MONOMER.
- a cis,cis-delta15,27-C46:2-[acp] + a malonyl-[acp] ⇌ a cis,cis-delta17,29-3-oxo-C48:2-[acp] + CO(2) + holo-[acyl-carrier protein] in the intracellular. MNXR64076_i (EC 2.3.1.179), encoded by MetaCyc_GHSY_5403_MONOMER.
- a cis,cis-delta11,29-C48:2-[acp] + a malonyl-[acp] ⇌ a cis,cis-delta13,31-3-oxo-C50:2-[acp] + CO(2) + holo-[acyl-carrier protein] in the intracellular. MNXR64010_i (EC 2.3.1.179), encoded by MetaCyc_GHSY_5403_MONOMER.
- 1-palmitoyl-sn-glycerol 3-phosphate + a palmitoyl-[acp] ⇌ dipalmitoyl phosphatidate + holo-[acyl-carrier protein] in the intracellular. MNXR38007_i (EC 2.3.1.51), encoded by MetaCyc_GHSY_4345_MONOMER.
- CO(2) + a 3-oxo-octanoyl-[acp] + holo-[acyl-carrier protein] ⇌ a malonyl-[acp] + a hexanoyl-[acp] in the intracellular. MNXR37881_i (EC 2.3.1.41), encoded by MetaCyc_GHSY_5349_MONOMER or MetaCyc_GHSY_695_MONOMER or MetaCyc_GHSY_696_MONOMER or MetaCyc_GHSY_2126_MONOMER.
- a 3-oxo-glutaryl-[acp] methyl ester + CoA + CO(2) ⇌ a malonyl-[acp] + malonyl-CoA methyl ester in the intracellular. MNXR62388_i (EC 2.3.1.180), no gene assigned.
- CoA + CO(2) + a 3-oxo-behenoyl-[acp] ⇌ icosanoyl-CoA(4-) + a malonyl-[acp] in the intracellular. MNXR24531_i (EC 2.3.1.41), encoded by MetaCyc_GHSY_5349_MONOMER or MetaCyc_GHSY_695_MONOMER or MetaCyc_GHSY_696_MONOMER or MetaCyc_GHSY_2126_MONOMER.
- CO(2) + a 3-oxo-decanoyl-[acp] + holo-[acyl-carrier protein] ⇌ an octanoyl-[acp] + a malonyl-[acp] in the intracellular. MNXR37882_i (EC 2.3.1.41), encoded by MetaCyc_GHSY_5349_MONOMER or MetaCyc_GHSY_695_MONOMER or MetaCyc_GHSY_696_MONOMER or MetaCyc_GHSY_2126_MONOMER.
- H(+) + an octanoyl-[acp] + malonyl-CoA ⇌ CoA + CO(2) + a 3-oxo-decanoyl-[acp] in the intracellular. MNXR63794_i (EC 2.3.1.41), encoded by MetaCyc_GHSY_5349_MONOMER or MetaCyc_GHSY_695_MONOMER or MetaCyc_GHSY_696_MONOMER or MetaCyc_GHSY_2126_MONOMER.
- 2-Hydroxymuconate semialdehyde + CO(2) ⇌ H(+) + H(+) + 2-hydroxy-5-carboxymuconate-6-semialdehyde in the intracellular. MNXR62231_i, no gene assigned.
- (S)-3-methyl-2-oxovalerate + an [apo BCAA dehydrogenase E2 protein] N6-lipoyl-L-lysine ⇌ [lipoamide acyltransferase] N6-S-[2-methylbutanoyl]dihydrolipoyl-L-lysine + CO(2) in the intracellular. MNXR20554_i (EC 1.2.4.4), encoded by MetaCyc_GHSY_4438_MONOMER or MetaCyc_GHSY_4439_MONOMER.
- 2-methylbutanoyl-CoA + an [apo BCAA dehydrogenase E2 protein] N6-dihydrolipoyl-L-lysine ⇌ [lipoamide acyltransferase] N6-S-[2-methylbutanoyl]dihydrolipoyl-L-lysine + CoA in the intracellular. MNXR37192_i (EC 2.3.1.168), encoded by MetaCyc_GHSY_4437_MONOMER.
- H(+) + 2-carboxyl-cerotoyl-CoA ⇌ hexacosanoyl-CoA + CO(2) in the intracellular. MNXR64061_i (EC 6.4.1.3), encoded by MetaCyc_GHSY_4287_MONOMER.
- CO(2) + NH4(+) + an L-amino acid ⇌ N-carbamoyl-L-amino acid + H2O in the intracellular. N-carbamoyl-L-amino acid amidohydrolase (EC 3.5.1.87), encoded by MetaCyc_GHSY_2659_MONOMER.
- CO(2) + a 3-oxo-dodecanoyl-[acp] + holo-[acyl-carrier protein] ⇌ a decanoyl-[acp] + a malonyl-[acp] in the intracellular. MNXR37883_i (EC 2.3.1.41), encoded by MetaCyc_GHSY_5349_MONOMER or MetaCyc_GHSY_695_MONOMER or MetaCyc_GHSY_696_MONOMER or MetaCyc_GHSY_2126_MONOMER.
- H(+) + a decanoyl-[acp] + malonyl-CoA ⇌ CoA + CO(2) + a 3-oxo-dodecanoyl-[acp] in the intracellular. MNXR63795_i (EC 2.3.1.41), encoded by MetaCyc_GHSY_5349_MONOMER or MetaCyc_GHSY_695_MONOMER or MetaCyc_GHSY_696_MONOMER or MetaCyc_GHSY_2126_MONOMER.
- H(+) + a butyryl-[acp] + malonyl-CoA ⇌ CoA + CO(2) + a 3-oxo-hexanoyl-[acp] in the intracellular. MNXR63792_i (EC 2.3.1.41), encoded by MetaCyc_GHSY_5349_MONOMER or MetaCyc_GHSY_695_MONOMER or MetaCyc_GHSY_696_MONOMER or MetaCyc_GHSY_2126_MONOMER.
- CO(2) + a 3-oxo-hexanoyl-[acp] + holo-[acyl-carrier protein] ⇌ a butyryl-[acp] + a malonyl-[acp] in the intracellular. MNXR37880_i (EC 2.3.1.41), encoded by MetaCyc_GHSY_5349_MONOMER or MetaCyc_GHSY_695_MONOMER or MetaCyc_GHSY_696_MONOMER or MetaCyc_GHSY_2126_MONOMER.